# De Novo Triacylglycerol Biosynthesis TG(20:0/18:0/18:4(6Z,9Z,12Z,15Z)) (SMP0018950, PW019825)

Organism: Homo sapiens
Category: Metabolite Pathway / Metabolic

## Summary
A triglyceride (TG, triacylglycerol, TAG, or triacylglyceride) is an ester derived from glycerol and three fatty acids. Triglycerides are the main constituents of body fat in humans and other animals, as well as vegetable fat. They are also present in the blood to enable the bidirectional transference of adipose fat and blood glucose from the liver, and are a major component of human skin oils. (Wikipedia) De novo biosynthesis of triglycerides is also known as the phosphatidic acid pathway, and it is mainly associated with the liver and adipose tissue. All membrane-localized enzymes are coloured dark green in the image. First, dihydroxyacetone phosphate (or glycerone phosphate) from glycolysis is used by the cytosolic enzyme glycerol-3-phosphate dehydrogenase [NAD(+)] to synthesize sn-glycerol 3-phosphate. Second, the mitochondrial outer membrane enzyme glycerol-3-phosphate acyltransferase esterifies an acyl-group to the sn-1 position of sn-glycerol 3-phosphate to form 1-acyl-sn-glycerol 3-phosphate (lysophosphatidic acid or LPA). The next three steps are localized to the endoplasmic reticulum membrane. The enzyme 1-acyl-sn-glycerol-3-phosphate acyltransferase converts LPA into phosphatidic acid (1,2-diacyl-sn-glycerol 3-phosphate) by esterifying an acyl-group to the sn-2 position of the glycerol backbone. Next, magnesium-dependent phosphatidate phosphatase catalyzes the conversion of phosphatidic acid into diacylglycerol. Last, the enzyme diacylglycerol O-acyltransferase synthesizes triacylglycerol from diacylglycerol and a fatty acyl-CoA.

## Proteins
Glycerol-3-phosphate acyltransferase 1, mitochondrial (GPAM, Q9HCL2); Glycerol-3-phosphate dehydrogenase [NAD(+)], cytoplasmic (GPD1, P21695); 1-acyl-sn-glycerol-3-phosphate acyltransferase alpha (AGPAT1, Q99943); Diacylglycerol O-acyltransferase 1 (DGAT1, O75907); Phosphatidate phosphatase LPIN1 (LPIN1, Q14693)

## Metabolites
Coenzyme A; DG(20:0/18:0/0:0); Dihydroxyacetone phosphate; Eicosanoyl-CoA; Glycerol 3-phosphate; Hydrogen Ion; LPA(20:0/0:0); NAD; NADH; PA(20:0/18:0); Phosphate; Stearidonoyl-CoA; Stearoyl-CoA; TG(20:0/18:0/18:4(6Z,9Z,12Z,15Z)); Water

## Reactions and transport
1. NADH + Dihydroxyacetone phosphate + Hydrogen Ion => NAD + Glycerol 3-phosphate; enzyme: Glycerol-3-phosphate dehydrogenase [NAD(+)], cytoplasmic (GPD1)
2. Eicosanoyl-CoA + Glycerol 3-phosphate => Coenzyme A + LPA(20:0/0:0); enzyme: Glycerol-3-phosphate acyltransferase 1, mitochondrial (GPAM)
3. LPA(20:0/0:0) + Stearoyl-CoA => Coenzyme A + PA(20:0/18:0); enzyme: 1-acyl-sn-glycerol-3-phosphate acyltransferase alpha (AGPAT1)
4. Water + PA(20:0/18:0) => DG(20:0/18:0/0:0) + Phosphate; enzyme: Phosphatidate phosphatase LPIN1 (LPIN1)
5. DG(20:0/18:0/0:0) + Stearidonoyl-CoA => Coenzyme A + TG(20:0/18:0/18:4(6Z,9Z,12Z,15Z)); enzyme: Diacylglycerol O-acyltransferase 1 (DGAT1)

## Linked pathways
Glycolysis via Dihydroxyacetone phosphate

## References
PMID 18238778, PMID 21873652, PMID 16214399, PMID 8944226, PMID 24549054, PMID 7772607, PMID 14702039, PMID 17974005